One subsystem of 1392836.0 (lanl/friendlyNets), a genome-scale metabolic model of Lachnospiraceae bacterium TWA4: 10 reactions and 11 genes.
The model file names no subsystems; reactions are grouped by the subsystem or pathway that their identifiers have in BiGG, VMH, KEGG or MetaCyc, so a group may be only a fragment of its pathway.

reaction | equation | compartment | EC | gene rule | PMID
5-Amino-2-oxopentanoate:2-oxoglutarate aminotransferase | L-histidinol-phosphate + 2-Oxoglutarate <-> imidazole acetol-phosphate + L-Glutamate | cytosol | 2.6.1.9 | KIR02961.1 | -
1-(5-phospho-D-ribosyl)-ATP:diphosphate phospho-alpha-D-ribosyl-transferase | ATP + PRPP -> Phosphoribosyl-ATP + PPi + H+ | cytosol | 2.4.2.17 | KIR01184.1 or KIR01183.1 | -
Phosphoribosyl-ATP pyrophosphohydrolase | H2O + Phosphoribosyl-ATP -> PPi + 2 H+ + Phosphoribosyl-AMP | cytosol | 3.6.1.31 | KIR01197.1 | -
1-(5-phospho-D-ribosyl)-AMP 1,6-hydrolase | Phosphoribosyl-AMP + H2O <-> phosphoribosylformiminoaicar-phosphate | cytosol | 3.5.4.19 | KIR01197.1 | -
N-(5'-Phospho-D-ribosylformimino)-5-amino-1- (5''-phospho-D-ribosyl)-4-imidazolecarboxamide ketol-isomerase | H+ + phosphoribosylformiminoaicar-phosphate <-> phosphoribulosylformimino-AICAR-phosphate | cytosol | 5.3.1.16 | KIR02373.1 | -
Imidazole-glycerol-3-phosphate synthase | L-Glutamine + phosphoribulosylformimino-AICAR-phosphate -> D-erythro-imidazol-glycerol-phosphate + L-Glutamate + 2 H+ + AICAR | cytosol | 2.4.2.-, 4.1.3.-, 4.3.2.10 | KIR01920.1 or KIR01919.1 | -
D-erythro-1-(Imidazol-4-yl)glycerol 3-phosphate hydro-lyase | D-erythro-imidazol-glycerol-phosphate -> H2O + imidazole acetol-phosphate | cytosol | 4.2.1.19 | KIR02769.1 | -
L-Histidinol-phosphate phosphohydrolase | H2O + L-histidinol-phosphate -> L-Histidinol + Phosphate | cytosol | 3.1.3.15 | KIR02132.1 or KIR03667.1 | -
L-Histidinol:NAD+ oxidoreductase | NAD + L-Histidinol <-> L-Histidinal + NADH + H+ | cytosol | 1.1.1.23 | KIR02627.1 | -
L-Histidinal:NAD+ oxidoreductase | H2O + NAD + L-Histidinal -> L-Histidine + NADH + 2 H+ | cytosol | 1.1.1.23 | KIR02627.1 | -

Genes: KIR02961.1, KIR01184.1, KIR01183.1, KIR02132.1, KIR03667.1, KIR02627.1, KIR01197.1, KIR02373.1, KIR01920.1, KIR01919.1, KIR02769.1

Subsystem: Histidine metabolism